One subsystem of AGORA2 Desulfovibrio sp 6 1 46AFAA, a genome-scale metabolic model of Desulfovibrio sp 6 1 46AFAA, version 2.01: 3 reactions and 6 genes.

reaction | equation | compartment | EC | gene rule | PMID
AMP,sulfite:(FAD) oxidoreductase | AMP + FAD + 2 H+ + Sulfite <-> 5-adenylyl sulfate(2-) + FADH2 | cytosol | 1.8.99.2 | (HMPREF1022_RS07335 or HMPREF1022_RS09065) and (HMPREF1022_RS07330 or HMPREF1022_RS09060) | -
Sulfite reductase | 5 H+ + 3 NADH + Sulfite -> 3 H2O + Hydrogen sulfide + 3 NAD+ | cytosol | 1.8.99.1 | - | -
Thioredoxin reductase (EC 1.8.1.9) | H+ + NADPH + Oxidized thioredoxin <-> NADP+ + Reduced thioredoxin | cytosol | 1.8.1.9 | HMPREF1022_RS01610 or HMPREF1022_RS07220 | -

Genes: HMPREF1022_RS07335, HMPREF1022_RS09065, HMPREF1022_RS07330, HMPREF1022_RS09060, HMPREF1022_RS01610, HMPREF1022_RS07220

Subsystem: Sulfur metabolism